1496.16373.PATRIC.KEGGprot.bhi (csbl/cdifficile_diet_interactions), a genome-scale metabolic model of an organism or community that the file does not name: subsystems with one or two reactions
The model file names no subsystems; reactions are grouped by the subsystem or pathway that their identifiers have in BiGG, VMH, KEGG or MetaCyc, so a group may be only a fragment of its pathway.
The model names genes by KEGG entries, such as mant:BHD05_11420. These are probably homologs, not this organism's own genes.

glycerol degradation V
1. Phosphoenolpyruvate:glycerone phosphotransferase, EC 2.7.1.121
   Phosphoenolpyruvate + Glycerone → Pyruvate + Glycerone-phosphate  (cytosol)
   Genes: mant:BHD05_11420 or alf:CFBP5473_16445 or aua:M673_19535

Biosynthesis of vancomycin group antibiotics
1. rxn04482
   FMN + (S)-4-Hydroxymandelate ⇌ FMNH2 + 4-Hydroxybenzoylformate  (cytosol)
   Genes: pdc:CDIF630_02628 or pdc:CDIF630_01416

Biosynthesis of ansamycins
1. 1-deoxy-1-imino-D-erythrose 4-phosphate synthase, EC 2.2.1.1
   ribose-5-phosphate + Aminofructose 6-phosphate ⇌ Iminoerythrose 4-phosphate + Sedoheptulose7-phosphate  (cytosol)
   Genes: rfa:A3L23_04943 or apv:Apar_0129 or cdf:CD630_34600 or cdf:CD630_34590 or cdf:CD630_23220 or cdf:CD630_23210

Carbon fixation in photosynthetic organisms
1. Transketolase, Putative, EC 2.2.1.1
   D-fructose-6-phosphate + Glyceraldehyde3-phosphate ⇌ D-Xylulose5-phosphate + D-Erythrose4-phosphate  (cytosol)
   Genes: rfa:A3L23_04943 or apv:Apar_0129 or cdf:CD630_34600 or cdf:CD630_34590 or cdf:CD630_23220 or cdf:CD630_23210
2. Sedoheptulose 1,7-Bisphosphate D-Glyceraldehyde-3-Phosphate-Lyase, EC 4.1.2.-, 4.1.2.13
   Glycerone-phosphate + D-Erythrose4-phosphate ⇌ Sedoheptulose 1,7-bisphosphate  (cytosol)
   Genes: cdf:CD630_04030 or cdf:CD630_31350

N-Glycan biosynthesis
1. GDPmannose:dolichyl-phosphate O-beta-D-mannosyltransferase, EC 2.4.1.83
   Dolichyl phosphate + H+ + GDP-mannose ⇌ Dolichyl phosphate D-mannose + GDP  (cytosol)
   Genes: hals:D7D81_14135 or clg:Calag_0379

molybdenum cofactor biosynthesis
1. ATP:molybdopterin adenylyltransferase, EC 2.7.7.75
   Molybdopterin + ATP ⇌ 5'-O-{[({[(5aR,8R,9aR)-2-amino-4-oxo-6-sulfanyl-7-sulfido-3,5,5a,8,9a,10-hexahydro-4H-pyrano[3,2-g]pteridin-8-yl]methoxy}phosphinato)oxy]phosphinato}adenosine + PPi  (cytosol)
   Genes: psub:Pelsub_P1356 or pdc:CDIF630_01900
2. Adenylyl-Molybdopterin:Molybdate Molybdate Transferase (Amp-Forming), EC 2.10.1.1
   Molybdate + H+ + 5'-O-{[({[(5aR,8R,9aR)-2-amino-4-oxo-6-sulfanyl-7-sulfido-3,5,5a,8,9a,10-hexahydro-4H-pyrano[3,2-g]pteridin-8-yl]methoxy}phosphinato)oxy]phosphinato}adenosine ⇌ Mo-molybdopterin + H2O + AMP  (cytosol)
   Genes: iva:Isova_2221 or dde:Dde_3228 or cdf:CD630_10810 or jaz:YQ44_04480 or lxl:KDY119_02433 or aai:AARI_04680 or vsh:BSZ05_14525

acetyl-CoA fermentation to butanoate II
1. (S)-3-Hydroxybutanoyl-CoA:NADP+ oxidoreductase, EC 1.1.1.157, 1.1.1.36
   3-Hydroxybutanoyl-CoA + NADP ⇌ Acetoacetyl-CoA + NADPH + H+  (cytosol)
   Genes: cdf:CD630_10580

Inositol phosphate metabolism
1. D-Chiro-Inositol:Nad+ Oxidoreductase, EC 1.1.1.18, 1.1.1.369
   (+)-chiro-inositol + NAD ⇌ (2R,3R,4S,5S,6R)-2,3,4,5,6-pentahydroxycyclohexanone + NADH + H+  (cytosol)
   Genes: phy:AJ81_08215 or str:Sterm_4008
2. scyllo-inositol:NADP+ oxidoreductase, EC 1.1.1.-, 1.1.1.371
   scyllo-Inositol + NADP ⇌ NADPH + H+ + 2-Inosose  (cytosol)
   Genes: cdf:CD630_28550

Caprolactam degradation
1. N-cyclohexylformamide hydro-lyase, EC 4.2.1.103
   N-Cyclohexylformamide + H+ ⇌ Cyclohexyl isocyanide + H2O  (cytosol)
   Genes: atp:ATR_0560 or pcx:LPB68_19075
2. epsilon-Caprolactone lactonohydrolase, EC 3.1.1.-, 3.1.1.17
   2-Oxepanone + H2O → 6-Hydroxyhexanoate + H+  (cytosol)
   Genes: kphy:AOZ06_24390 or lmoi:VV02_16325

pyruvate fermentation to acetate and lactate I
1. Pyruvate Dehydrogenase, EC 1.2.1.-, 1.2.1.M10, 1.2.4.1
   NAD + CoA + Pyruvate ⇌ NADH + CO2 + Acetyl-CoA  (cytosol)
   Genes: cdf:CD630_07230 or cdf:CD630_00390 or cdf:CD630_00380 or lgo:JCM16774_1759 or lhf:JCM16775_0837

superpathway of cytosolic glycolysis (plants), pyruvate dehydrogenase and TCA cycle
1. 2-Oxoglutarate dehydrogenase complex, EC 1.2.1.M9, 1.2.4.2, 1.8.1.4
   NAD + CoA + 2-Oxoglutarate ⇌ NADH + CO2 + Succinyl-CoA  (cytosol)
   Genes: cdf:CD630_07230 or cdf:CD630_00390

Geraniol degradation
1. 3-Hydroxy-3-(4-Methylpent-3-En-1-Yl)Glutaryl-Coa Acetate-Lyase (7-Methyl-3-Oxooct-6-Enoyl-Coa-Forming), EC 4.1.3.26, 4.1.3.4
   3-Hydroxy-3-(4-methylpent-3-en-1-yl)glutaryl-CoA ⇌ 7-Methyl-3-oxo-6-octenoyl-CoA + Acetate  (cytosol)
   Genes: cdf:CD630_07970

Synthesis and degradation of ketone bodies
1. Hydroxymethylglutaryl Coenzyme A Lyase, EC 4.1.3.4
   HMG-CoA → Acetoacetate + Acetyl-CoA  (cytosol)
   Genes: cdf:CD630_07970
2. 3-Hydroxybutanoate:Nad+ Oxidoreductase, Glyoxysome, EC 1.1.1.30
   (R)-3-Hydroxybutanoate + NAD ⇌ NADH + H+ + Acetoacetate  (cytosol)
   Genes: cdf:CD630_26790

Metabolism of xenobiotics by cytochrome P450
1. Trichloroethanol:NAD+ oxidoreductase, EC 1.1.1.1
   Chloral hydrate + NADH + H+ ⇌ Trichloroethanol + H2O + NAD  (cytosol)
   Genes: toc:Toce_0214 or pfu:PF0075

Naphthalene degradation
1. Alcohol:Nad+ Oxidoreductase, EC 1.1.1.1
   (2-Naphthyl)methanol + NAD ⇌ 2-Naphthaldehyde + NADH + H+  (cytosol)
   Genes: toc:Toce_0214 or cdf:CD630_03340 or pfu:PF0075 or pdc:CDIF630_03250 or pdc:CDIF630_03291
2. 1-Hydroxymethylnaphthalene:Nad+ Oxidoreductase, EC 1.1.1.1
   1-Naphthalenemethanol + NAD ⇌ 1-Naphthaldehyde + NADH + H+  (cytosol)
   Genes: toc:Toce_0214 or cdf:CD630_03340 or pfu:PF0075 or pdc:CDIF630_03250 or pdc:CDIF630_03291

Retinol metabolism
1. Retinol Dehydrogenase, EC 1.1.1.1, 1.1.1.105
   Retinol + NAD ⇌ Retinal + NADH + H+  (cytosol)
   Genes: toc:Toce_0214 or pfu:PF0075

Steroid hormone biosynthesis
1. Estrone 3-sulfate sulfohydrolase, EC 3.1.6.1, 3.1.6.2
   Estrone 3-sulfate + H2O → Estrone + Sulfate + H+  (cytosol)
   Genes: vir:X953_15095 or meku:HUW50_24170

Butirosin and neomycin biosynthesis
1. FMNH2:NAD+ oxidoreductase, EC 1.5.1.-, 1.5.1.29, 1.5.1.39
   NAD + FMNH2 ⇌ NADH + FMN + H+  (cytosol)
   Genes: bay:RBAM_004110
2. FMN reductase, EC 1.5.1.-, 1.5.1.29, 1.5.1.38
   NADPH + FMN + H+ ⇌ NADP + FMNH2  (cytosol)
   Genes: bay:RBAM_004110 or bmur:ABE28_013650 or shv:AAT16_09605

Fatty acid elongation
1. Acetyl-Coa C-Acyltransferase, Putative / 3-Ketoacyl-Coa Thiolase, Putative, EC 2.3.1.16, 2.3.1.9
   Acetyl-CoA + Butyryl-CoA ⇌ 3-Oxohexanoyl-CoA + CoA  (cytosol)
   Genes: cdc:CD196_2517 or cdf:CD630_10590 or cdf:CD630_29700
2. Palmitoyl-Coa Deacylase, EC 3.1.2.2, 3.1.2.22
   H2O + Palmitoyl-CoA → CoA + H+ + Palmitate  (cytosol)
   Genes: rst:ATY39_10555 or hhy:Halhy_3688

Carbon fixation pathways in prokaryotes
1. 5-Methyltetrahydrofolate:Corrinoid Co-Methyltransferase, EC 2.1.1.-, 2.1.1.258, 2.3.1.169
   Corrinoid + H+ + 5-Methyltetrahydrofolate ⇌ Methylcorrinoid + Tetrahydrofolate  (cytosol)
   Genes: cdf:CD630_07270
2. Succinyl-Coa:Malate Coa-Transferase, EC 2.8.3.-, 2.8.3.22
   Succinyl-CoA + L-Malate ⇌ Malyl-CoA + Succinate  (cytosol)
   Genes: cau:Caur_0178

S-methyl-5'-thioadenosine degradation III
1. S-Methyl-5'-Thioadenosine Amidohydrolase, EC 3.5.4.31
   5-Methylthioadenosine + H2O + H+ ⇌ 5'-Deoxy-5'-methylthioinosine + NH3  (cytosol)
   Genes: abao:BEQ56_08585 or barc:AOA65_0527 or cdf:CD630_27050 or cdf:CD630_20820 or cdf:CD630_20890

citrate lyase activation
1. Atp:3'-Dephospho-Coa 5-Triphosphoribosyltransferase, EC 2.4.2.52, 2.7.8.25
   ATP + Dephospho-CoA ⇌ 2'-(5''-triphosphoribosyl)-3'-dephospho-CoA + Adenine  (cytosol)
   Genes: auh:AWM75_07060

trehalose degradation I (low osmolarity)
1. R06113, EC 3.2.1.122, 3.2.1.93
   H2O + Trehalose 6-phosphate ⇌ beta-D-Glucose + beta-D-Glucose 6-phosphate  (cytosol)
   Genes: pdc:CDIF630_01494 or elp:P12B_c3817 or cdf:CD630_30600 or cdf:CD630_08640 or cdf:CD630_30910 or cdf:CD630_25090

nylon-6 oligomer degradation
1. N-(6-Aminohexanoyl)-6-aminohexanoate amidohydrolase, EC 3.5.1.46
   N-(6-Aminohexanoyl)-6-aminohexanoate + H2O ⇌ 2 Epsilcapramine  (cytosol)
   Genes: arr:ARUE_c40930

Carotenoid biosynthesis
1. Lycopene Beta-Cyclase, EC 5.5.1.19
   Lycopene → gamma-Carotene  (cytosol)
   Genes: ava:Ava_4521

Aminoacyl-tRNA biosynthesis
1. Glu-Trna(Gln):L-Glutamine Amido-Ligase(Adp-Forming), EC 6.3.5.7
   Glu-tRNA(Gln) + H2O + ATP + L-Glutamine ⇌ Gln-tRNA(Gln) + ADP + Phosphate + L-Glutamate + H+  (cytosol)
   Genes: meth:MBMB1_0186

Arachidonic acid metabolism
1. Glutathione: 15-HPETE oxidoreductase, EC 1.11.1.9
   15(S)-HPETE + 2 GSH → 15(S)-HETE + H2O + Oxidized glutathione  (cytosol)
   Genes: hyh:D3Y59_01250
2. Glutathione: 5-HPETE oxidoreductase, EC 1.11.1.9
   5(S)-HPETE + 2 GSH → 5-HETE + H2O + Oxidized glutathione  (cytosol)
   Genes: hyh:D3Y59_01250

Xylene degradation
1. 2-Hydroxy-5-methyl-cis,cis-muconic-semialdehyde formylhydrolase, EC 3.7.1.9
   2-Hydroxy-5-methyl-cis,cis-muconic semialdehyde + H2O → 2-Hydroxy-cis-hex-2,4-dienoate + Formate + H+  (cytosol)
   Genes: pnp:IJ22_48610

superpathway of (Kdo)2-lipid A biosynthesis
1. D-Arabinose-5-Phosphate Aldose-Ketose-Isomerase, EC 5.3.1.13
   D-Ribulose5-phosphate ⇌ D-Arabinose5-phosphate  (cytosol)
   Genes: pdc:CDIF630_03312 or pdc:CDIF630_03951 or ncb:C0V82_16690

vancomycin resistance I
1. D-Alanine:(R)-Lactate Ligase (Adp-Forming), EC 6.1.2.1
   ATP + D-Alanine + D-Lactate ⇌ (2R)-2-(D-Alanyloxy)propanoic acid + ADP + Phosphate  (cytosol)
   Genes: efa:EF2294

Steroid degradation
1. Androsta-1,4-Diene-3,17-Dione,Nadh:Oxygen Oxidoreductase (9Alpha-Hydroxylating), EC 1.14.13.142
   1,4-Androstadiene-3,17-dione + NADH + O2 + H+ → 9alpha-Hydroxyandrosta-1,4-diene-3,17-dione + H2O + NAD  (cytosol)
   Genes: gmr:GmarT_59890

Tropane, piperidine and pyridine alkaloid biosynthesis
1. (E)-cinnamoyl-CoA:(R)-phenyllactate CoA-transferase, EC 2.8.3.17
   (E)-Cinnamoyl-CoA + PLCT ⇌ (R)-Phenyllactyl-CoA + H+ + (E)-Cinnamate  (cytosol)
   Genes: cby:CLM_3725 or piv:NCTC13079_00074

cyanate degradation
1. Carbonic acid hydro-lyase, EC 4.2.1.1
   H+ + H2CO3 ⇌ H2O + CO2  (cytosol)
   Genes: cdf:CD630_22130 or aza:AZKH_0511

Biosynthesis of 12-, 14- and 16-membered macrolides
1. Dtdp-L-Mycarose:Demethyllactenocin 4'-O-Alpha-Mycarosyltransferase, EC 2.4.1.-
   dTDP-L-mycarose + Demethyllactenocin ⇌ Demethylmacrocin + dTDP  (cytosol)
   Genes: ag:AAD41824

Ether lipid metabolism
1. R07385, EC 3.1.4.4
   Plasmenylethanolamine + H2O ⇌ 2-Acyl-1-(1-alkenyl)-sn-glycero-3-phosphate + H+ + Aminoethanol  (cytosol)
   Genes: dex:HWD60_04795

enterobacterial common antigen biosynthesis
1. Udp-N-Acetyl-D-Glucosamine:Undecaprenyl-Phosphate N-Acetyl-D-Glucosamine Phosphotransferase, EC 2.7.8.33
   UDP-N-acetylglucosamine + Undecaprenylphosphate ⇌ Undecaprenyl diphospho N-acetyl-glucosamine + UMP  (cytosol)
   Genes: pdc:CDIF630_01367

lactose degradation II
1. 3-Ketolactose Hydrolase, EC 3.2.1.23
   3-Ketolactose + H2O ⇌ 3-Keto-beta-D-galactose + beta-D-Glucose  (cytosol)
   Genes: mbas:ALGA_0699

Phosphonate and phosphinate metabolism
1. (2-Aminoethyl)phosphonate:pyruvate aminotransferase, EC 2.6.1.37
   Ciliatine + Pyruvate ⇌ Phosphonoacetaldehyde + L-Alanine  (cytosol)
   Genes: cdf:CD630_07400
2. 2-Phosphonoacetaldehyde phosphonohydrolase, EC 3.11.1.1
   Phosphonoacetaldehyde + H2O → Phosphate + H+ + Acetaldehyde  (cytosol)
   Genes: cdf:CD630_28490

C5-Branched dibasic acid metabolism
1. Succinyl-CoA:citramalate CoA-transferase, EC 2.8.3.7
   S-Citramalate + Succinyl-CoA ⇌ L-Citramalyl-CoA + Succinate  (cytosol)
   Genes: cau:Caur_0178

ATP biosynthesis
1. Coupling Factors (F0, F1 And Cf1), EC 3.6.3.14, 7.1.2.2
   H2O [extracellular] + 3 H+ [extracellular] + ATP [cytosol] ⇌ ADP [cytosol] + Phosphate [cytosol] + 4 H+ [cytosol]

L-methionine biosynthesis IV (archaea)
1. rxn41427_c, EC 2.8.1.m
   2 Reduced-ferredoxins + 3 H+ + H2S + L-Aspartate4-semialdehyde ⇌ 2 Oxidized-ferredoxins + H2O + Homocysteine  (cytosol)

L-histidine degradation I
1. Histidase, EC 4.3.1.3
   L-Histidine → Urocanate + NH3  (cytosol)

iron reduction and absorption
1. RXN-9458.ce
   2 Fe2+ [extracellular] ⇌ 2 Fe2+ [cytosol]

oleoresin monoterpene volatiles biosynthesis
1. (-)-Beta-Phellandrene Synthase, EC 4.2.3.52
   Geranyldiphosphate → (-)-beta-Phellandrene + PPi + H+  (cytosol)

4-aminophenol degradation
1. benzene-1,4-diol synthase, EC 3.5.4.-
   H2O + H+ + p-Aminophenol ⇌ NH3 + Quinol  (cytosol)

nitrate reduction I (denitrification)
1. nitrate transport in via nitrite antiport
   Nitrite [extracellular] + Nitrate [extracellular] ⇌ Nitrite [cytosol] + Nitrate [cytosol]

assimilatory sulfate reduction II
1. SULFITE-REDUCTASE-FERREDOXIN-RXN, EC 1.8.7.1
   3 H2O + H2S + 6 Oxidized-ferredoxins ⇌ 6 H+ + Sulfite + 6 Reduced-ferredoxins  (cytosol)

L-lysine biosynthesis I
1. L-Aspartate-4-Semialdehyde Hydro-Lyase (Adding Pyruvate And Cyclizing), EC 4.2.1.52
   Pyruvate + L-Aspartate4-semialdehyde → Dihydrodipicolinate + 2 H2O + H+  (cytosol)

poly(ribitol phosphate) wall teichoic acid biosynthesis I (B. subtilis)
1. Udp-N-Acetyl-D-Mannosamine:N-Acetyl-Beta-D-Glucosaminyldiphosphoundecaprenol Beta-1,4-N-Acetylmannosaminyltransferase, EC 2.4.1.187
   Undecaprenyl diphospho N-acetyl-glucosamine + UDP-N-acetyl-D-mannosamine ⇌ N-Acetyl-beta-D-mannosaminyl-1,4-N-acetyl-D- glucosaminyldiphosphoundecaprenol + UDP  (cytosol)